IAI1 (AuReMe/MeneVal): TCA cycle III (animals)
Organism: an organism or community that the file does not name
9 reactions and 27 genes.

1. 2-oxoglutarate dehydrogenase complex (2OXOGLUTARATEDEH-RXN)
   2-oxoglutarate + CoA + NAD+ → succinyl-CoA + CO2 + NADH  (cytosol)
   Genes: (ECIAI1_0114) or (ECIAI1_0700) or (ECIAI1_0699)

2. succinyl-CoA synthetase (SUCCCOASYN-RXN)
   succinate + CoA + ATP ⇌ succinyl-CoA + ADP + phosphate  (cytosol)
   Genes: (ECIAI1_0701) or (ECIAI1_0702)

3. Succinate:CoA ligase (GDP-forming) (SUCCINATE--COA-LIGASE-GDP-FORMING-RXN)
   succinate + GTP + CoA ⇌ succinyl-CoA + GDP + phosphate  (cytosol)
   Genes: ECIAI1_0702

4. fumarate hydratase (fumarase C),aerobic Class II (FUMHYDR-RXN)
   (S)-malate ⇌ H2O + fumarate  (cytosol)
   Genes: (ECIAI1_1663) or (ECIAI1_4352) or (ECIAI1_1662)

5. malate dehydrogenase, NAD(P)-binding (MALATE-DEH-RXN)
   (S)-malate + NAD+ ⇌ oxaloacetate + NADH + H+  (cytosol)
   Genes: (ECIAI1_3378) or (ECIAI1_0839) or (ECIAI1_1483) or (ECIAI1_2294) or (ECIAI1_3742)

6. 2-methylcitrate synthase (CITSYN-RXN)
   acetyl-CoA + H2O + oxaloacetate → citrate + CoA + H+  (cytosol)
   Genes: (ECIAI1_0694) or (ECIAI1_0334)

7. aconitate hydratase 1 (ACONITATEDEHYDR-RXN)
   citrate ⇌ cis-aconitate + H2O  (cytosol)
   Genes: (ECIAI1_1299) or (ECIAI1_0116) or (ECIAI1_0741)

8. cis-aconitate hydratase (ACONITATEHYDR-RXN)
   cis-aconitate + H2O ⇌ D-threo-isocitrate  (cytosol)
   Genes: (ECIAI1_1299) or (ECIAI1_0116) or (ECIAI1_0741)

9. fumarate reductase (anaerobic) (SUCCINATE-DEHYDROGENASE-UBIQUINONE-RXN)
   a ubiquinone + succinate → an ubiquinol + fumarate  (cytosol)
   Genes: (ECIAI1_0697) or (ECIAI1_0695) or (ECIAI1_4391) or (ECIAI1_4390) or (ECIAI1_0698) or (ECIAI1_0109) or (ECIAI1_4388) or (ECIAI1_0696) or (ECIAI1_4389)